Fatty acid metabolism - Edaphobacter albus
KEGG pathway edg01212
Organism: Edaphobacter albus (Prokaryotes > Bacteria > Acidobacteriota > Edaphobacter)
The steps and any description are KEGG's general ones. This genome's genes are matched to them by orthology.
Class: Pathway map

## Fatty acid biosynthesis, elongation (module M00083, complete in this genome)
(1) Acetyl-[acyl-carrier protein] + Malonyl-[acyl-carrier protein] => Acetoacetyl-[acp]. Acetyl-[acyl-carrier protein] + Malonyl-[acyl-carrier protein] <=> Acetoacetyl-[acp] + CO2 + Acyl-carrier protein (R04355, EC 2.3.1.179). Catalysed by 3-oxoacyl-[acyl-carrier-protein] synthase II: fabF (H7846_00015).
(2) Acetoacetyl-[acp] => (3R)-3-Hydroxybutanoyl-[acyl-carrier protein]. (3R)-3-Hydroxybutanoyl-[acyl-carrier protein] + NADP+ <=> Acetoacetyl-[acp] + NADPH + H+ (R04533, EC 1.1.1.100). Catalysed by 3-oxoacyl-[acyl-carrier protein] reductase: fabG (H7846_04530), H7846_12310, H7846_15385, H7846_15390, H7846_16080, H7846_16895.
(3) (3R)-3-Hydroxybutanoyl-[acyl-carrier protein] => But-2-enoyl-[acyl-carrier protein]. (3R)-3-Hydroxybutanoyl-[acyl-carrier protein] <=> But-2-enoyl-[acyl-carrier protein] + H2O (R04428, EC 4.2.1.59). Catalysed by 3-hydroxyacyl-[acyl-carrier-protein] dehydratase: fabZ (H7846_03705).
(4) But-2-enoyl-[acyl-carrier protein] => Butyryl-[acp]. Butyryl-[acp] + NAD+ <=> But-2-enoyl-[acyl-carrier protein] + NADH + H+ (R04429, EC 1.3.1.9). Catalysed by enoyl-[acyl-carrier protein] reductase I: H7846_06550. Alternatively: Butyryl-[acp] + NADP+ <=> But-2-enoyl-[acyl-carrier protein] + NADPH + H+ (R04430, EC 1.3.1.10). Catalysed by enoyl-[acyl-carrier protein] reductase I: H7846_06550.
(5) Butyryl-[acp] + Malonyl-[acyl-carrier protein] => 3-Oxohexanoyl-[acp]. Butyryl-[acp] + Malonyl-[acyl-carrier protein] <=> 3-Oxohexanoyl-[acp] + CO2 + Acyl-carrier protein (R04952, EC 2.3.1.179). Catalysed by 3-oxoacyl-[acyl-carrier-protein] synthase II: fabF.
(6) 3-Oxohexanoyl-[acp] => (3R)-3-Hydroxyhexanoyl-[acyl-carrier protein]. (3R)-3-Hydroxyhexanoyl-[acyl-carrier protein] + NADP+ <=> 3-Oxohexanoyl-[acp] + NADPH + H+ (R04953, EC 1.1.1.100). Catalysed by 3-oxoacyl-[acyl-carrier protein] reductase: fabG, H7846_12310, H7846_15385, H7846_15390, H7846_16080, H7846_16895.
(7) (3R)-3-Hydroxyhexanoyl-[acyl-carrier protein] => trans-Hex-2-enoyl-[acp]. (3R)-3-Hydroxyhexanoyl-[acyl-carrier protein] <=> trans-Hex-2-enoyl-[acp] + H2O (R04954, EC 4.2.1.59). Catalysed by 3-hydroxyacyl-[acyl-carrier-protein] dehydratase: fabZ.
(8) trans-Hex-2-enoyl-[acp] => Hexanoyl-[acp]. Hexanoyl-[acp] + NAD+ <=> trans-Hex-2-enoyl-[acp] + NADH + H+ (R04955, EC 1.3.1.9). Catalysed by enoyl-[acyl-carrier protein] reductase I: H7846_06550. Alternatively: Hexanoyl-[acp] + NADP+ <=> trans-Hex-2-enoyl-[acp] + NADPH + H+ (R04956, EC 1.3.1.10). Catalysed by enoyl-[acyl-carrier protein] reductase I: H7846_06550.
(9) Hexanoyl-[acp] + Malonyl-[acyl-carrier protein] => 3-Oxooctanoyl-[acp]. Hexanoyl-[acp] + Malonyl-[acyl-carrier protein] <=> 3-Oxooctanoyl-[acp] + CO2 + Acyl-carrier protein (R04957, EC 2.3.1.179). Catalysed by 3-oxoacyl-[acyl-carrier-protein] synthase II: fabF.
(10) 3-Oxooctanoyl-[acp] => (3R)-3-Hydroxyoctanoyl-[acyl-carrier protein]. (3R)-3-Hydroxyoctanoyl-[acyl-carrier protein] + NADP+ <=> 3-Oxooctanoyl-[acp] + NADPH + H+ (R04536, EC 1.1.1.100). Catalysed by 3-oxoacyl-[acyl-carrier protein] reductase: fabG, H7846_12310, H7846_15385, H7846_15390, H7846_16080, H7846_16895.
(11) (3R)-3-Hydroxyoctanoyl-[acyl-carrier protein] => trans-Oct-2-enoyl-[acp]. (3R)-3-Hydroxyoctanoyl-[acyl-carrier protein] <=> trans-Oct-2-enoyl-[acp] + H2O (R04537, EC 4.2.1.59). Catalysed by 3-hydroxyacyl-[acyl-carrier-protein] dehydratase: fabZ.
(12) trans-Oct-2-enoyl-[acp] => Octanoyl-[acp]. Octanoyl-[acp] + NAD+ <=> trans-Oct-2-enoyl-[acp] + NADH + H+ (R04958, EC 1.3.1.9). Catalysed by enoyl-[acyl-carrier protein] reductase I: H7846_06550. Alternatively: Octanoyl-[acp] + NADP+ <=> trans-Oct-2-enoyl-[acp] + NADPH + H+ (R04959, EC 1.3.1.10). Catalysed by enoyl-[acyl-carrier protein] reductase I: H7846_06550.
(13) Octanoyl-[acp] + Malonyl-[acyl-carrier protein] => 3-Oxodecanoyl-[acp]. Octanoyl-[acp] + Malonyl-[acyl-carrier protein] <=> 3-Oxodecanoyl-[acp] + CO2 + Acyl-carrier protein (R04960, EC 2.3.1.179). Catalysed by 3-oxoacyl-[acyl-carrier-protein] synthase II: fabF.
(14) 3-Oxodecanoyl-[acp] => (3R)-3-Hydroxydecanoyl-[acyl-carrier protein]. (3R)-3-Hydroxydecanoyl-[acyl-carrier protein] + NADP+ <=> 3-Oxodecanoyl-[acp] + NADPH (R04534, EC 1.1.1.100). Catalysed by 3-oxoacyl-[acyl-carrier protein] reductase: fabG, H7846_12310, H7846_15385, H7846_15390, H7846_16080, H7846_16895.
(15) (3R)-3-Hydroxydecanoyl-[acyl-carrier protein] => trans-Dec-2-enoyl-[acp]. (3R)-3-Hydroxydecanoyl-[acyl-carrier protein] <=> trans-Dec-2-enoyl-[acp] + H2O (R04535, EC 4.2.1.59). Catalysed by 3-hydroxyacyl-[acyl-carrier-protein] dehydratase: fabZ.
(16) trans-Dec-2-enoyl-[acp] => Decanoyl-[acp]. Decanoyl-[acp] + NAD+ <=> trans-Dec-2-enoyl-[acp] + NADH + H+ (R04961, EC 1.3.1.9). Catalysed by enoyl-[acyl-carrier protein] reductase I: H7846_06550. Alternatively: Decanoyl-[acp] + NADP+ <=> trans-Dec-2-enoyl-[acp] + NADPH + H+ (R04962, EC 1.3.1.10). Catalysed by enoyl-[acyl-carrier protein] reductase I: H7846_06550.
(17) Decanoyl-[acp] + Malonyl-[acyl-carrier protein] => 3-Oxododecanoyl-[acp]. Decanoyl-[acp] + Malonyl-[acyl-carrier protein] <=> 3-Oxododecanoyl-[acp] + CO2 + Acyl-carrier protein (R04963, EC 2.3.1.179). Catalysed by 3-oxoacyl-[acyl-carrier-protein] synthase II: fabF.
(18) 3-Oxododecanoyl-[acp] => (3R)-3-Hydroxydodecanoyl-[acyl-carrier protein]. (3R)-3-Hydroxydodecanoyl-[acyl-carrier protein] + NADP+ <=> 3-Oxododecanoyl-[acp] + NADPH + H+ (R04964, EC 1.1.1.100). Catalysed by 3-oxoacyl-[acyl-carrier protein] reductase: fabG, H7846_12310, H7846_15385, H7846_15390, H7846_16080, H7846_16895.
(19) (3R)-3-Hydroxydodecanoyl-[acyl-carrier protein] => trans-Dodec-2-enoyl-[acp]. (3R)-3-Hydroxydodecanoyl-[acyl-carrier protein] <=> trans-Dodec-2-enoyl-[acp] + H2O (R04965, EC 4.2.1.59). Catalysed by 3-hydroxyacyl-[acyl-carrier-protein] dehydratase: fabZ.
(20) trans-Dodec-2-enoyl-[acp] => Dodecanoyl-[acyl-carrier protein]. Dodecanoyl-[acyl-carrier protein] + NAD+ <=> trans-Dodec-2-enoyl-[acp] + NADH + H+ (R04724, EC 1.3.1.9). Catalysed by enoyl-[acyl-carrier protein] reductase I: H7846_06550. Alternatively: Dodecanoyl-[acyl-carrier protein] + NADP+ <=> trans-Dodec-2-enoyl-[acp] + NADPH + H+ (R04725, EC 1.3.1.10). Catalysed by enoyl-[acyl-carrier protein] reductase I: H7846_06550.
(21) Dodecanoyl-[acyl-carrier protein] + Malonyl-[acyl-carrier protein] => 3-Oxotetradecanoyl-[acp]. Dodecanoyl-[acyl-carrier protein] + Malonyl-[acyl-carrier protein] <=> 3-Oxotetradecanoyl-[acp] + CO2 + Acyl-carrier protein (R04726, EC 2.3.1.179). Catalysed by 3-oxoacyl-[acyl-carrier-protein] synthase II: fabF.
(22) 3-Oxotetradecanoyl-[acp] => (3R)-3-Hydroxytetradecanoyl-[acyl-carrier protein]. (3R)-3-Hydroxytetradecanoyl-[acyl-carrier protein] + NADP+ <=> 3-Oxotetradecanoyl-[acp] + NADPH + H+ (R04566, EC 1.1.1.100). Catalysed by 3-oxoacyl-[acyl-carrier protein] reductase: fabG, H7846_12310, H7846_15385, H7846_15390, H7846_16080, H7846_16895.
(23) (3R)-3-Hydroxytetradecanoyl-[acyl-carrier protein] => trans-Tetradec-2-enoyl-[acp]. (3R)-3-Hydroxytetradecanoyl-[acyl-carrier protein] <=> trans-Tetradec-2-enoyl-[acp] + H2O (R04568, EC 4.2.1.59). Catalysed by 3-hydroxyacyl-[acyl-carrier-protein] dehydratase: fabZ.
(24) trans-Tetradec-2-enoyl-[acp] => Tetradecanoyl-[acp]. Tetradecanoyl-[acp] + NAD+ <=> trans-Tetradec-2-enoyl-[acp] + NADH + H+ (R04966, EC 1.3.1.9). Catalysed by enoyl-[acyl-carrier protein] reductase I: H7846_06550. Alternatively: Tetradecanoyl-[acp] + NADP+ <=> trans-Tetradec-2-enoyl-[acp] + NADPH + H+ (R04967, EC 1.3.1.10). Catalysed by enoyl-[acyl-carrier protein] reductase I: H7846_06550.
(25) Tetradecanoyl-[acp] + Malonyl-[acyl-carrier protein] => 3-Oxohexadecanoyl-[acp]. Tetradecanoyl-[acp] + Malonyl-[acyl-carrier protein] <=> 3-Oxohexadecanoyl-[acp] + CO2 + Acyl-carrier protein (R04968, EC 2.3.1.179). Catalysed by 3-oxoacyl-[acyl-carrier-protein] synthase II: fabF.
(26) 3-Oxohexadecanoyl-[acp] => (3R)-3-Hydroxypalmitoyl-[acyl-carrier protein]. (3R)-3-Hydroxypalmitoyl-[acyl-carrier protein] + NADP+ <=> 3-Oxohexadecanoyl-[acp] + NADPH + H+ (R04543, EC 1.1.1.100). Catalysed by 3-oxoacyl-[acyl-carrier protein] reductase: fabG, H7846_12310, H7846_15385, H7846_15390, H7846_16080, H7846_16895.
(27) (3R)-3-Hydroxypalmitoyl-[acyl-carrier protein] => trans-Hexadec-2-enoyl-[acp]. (3R)-3-Hydroxypalmitoyl-[acyl-carrier protein] <=> trans-Hexadec-2-enoyl-[acp] + H2O (R04544, EC 4.2.1.59). Catalysed by 3-hydroxyacyl-[acyl-carrier-protein] dehydratase: fabZ.
(28) trans-Hexadec-2-enoyl-[acp] => Hexadecanoyl-[acp]. Hexadecanoyl-[acp] + NAD+ <=> trans-Hexadec-2-enoyl-[acp] + NADH + H+ (R04969, EC 1.3.1.9). Catalysed by enoyl-[acyl-carrier protein] reductase I: H7846_06550. Alternatively: Hexadecanoyl-[acp] + NADP+ <=> trans-Hexadec-2-enoyl-[acp] + NADPH + H+ (R04970, EC 1.3.1.10). Catalysed by enoyl-[acyl-carrier protein] reductase I: H7846_06550.

## Fatty acid biosynthesis, initiation (module M00082, complete in this genome)
(1) Acetyl-CoA => Malonyl-CoA. ATP + Acetyl-CoA + HCO3- <=> ADP + Orthophosphate + Malonyl-CoA (R00742, EC 6.4.1.2). Catalysed by acetyl-CoA carboxylase, biotin carboxylase subunit: accC (H7846_00355), accC (H7846_10940); acetyl-CoA carboxylase carboxyl transferase subunit alpha: H7846_10325; acetyl-CoA carboxylase carboxyl transferase subunit beta: H7846_01780; acetyl-CoA carboxylase biotin carboxyl carrier protein: accB (H7846_10945).
(2) Malonyl-CoA => Malonyl-[acyl-carrier protein]. Malonyl-CoA + Acyl-carrier protein <=> CoA + Malonyl-[acyl-carrier protein] (R01626, EC 2.3.1.39). Catalysed by [acyl-carrier-protein] S-malonyltransferase: fabD (H7846_00095).
(3) From the substrate of step 1: Acetyl-CoA => Acetyl-[acyl-carrier protein]. Reaction R01624. No gene is listed for this step.
(4) Acetyl-[acyl-carrier protein] + Malonyl-[acyl-carrier protein] => Acetoacetyl-[acp]. Reaction R04355 (fabF), as in step 1 of module M00083.
* Alternative to steps 3-4: Acetyl-CoA + Malonyl-[acyl-carrier protein] => Acetoacetyl-[acp]. Acetyl-CoA + Malonyl-[acyl-carrier protein] <=> Acetoacetyl-[acp] + CoA + CO2 (R10707, EC 2.3.1.180). Catalysed by 3-oxoacyl-[acyl-carrier-protein] synthase III: H7846_15280.

## Further reactions
* (S)-3-Hydroxyhexadecanoyl-CoA <=> 3-Oxopalmitoyl-CoA. (S)-3-Hydroxyhexadecanoyl-CoA + NAD+ <=> 3-Oxopalmitoyl-CoA + NADH + H+ (R04737, EC 1.1.1.35). Catalysed by 3-hydroxyacyl-CoA dehydrogenase: H7846_08335.
* 3-Oxopalmitoyl-CoA <=> Tetradecanoyl-CoA + Acetyl-CoA. Tetradecanoyl-CoA + Acetyl-CoA <=> CoA + 3-Oxopalmitoyl-CoA (R03991, EC 2.3.1.16). Catalysed by acetyl-CoA acyltransferase: H7846_08340.
* (S)-3-Hydroxytetradecanoyl-CoA <=> 3-Oxotetradecanoyl-CoA. (S)-3-Hydroxytetradecanoyl-CoA + NAD+ <=> 3-Oxotetradecanoyl-CoA + NADH (R04739, EC 1.1.1.35). Catalysed by 3-hydroxyacyl-CoA dehydrogenase: H7846_08335.
* 3-Oxotetradecanoyl-CoA <=> Lauroyl-CoA + Acetyl-CoA. Lauroyl-CoA + Acetyl-CoA <=> CoA + 3-Oxotetradecanoyl-CoA (R03858, EC 2.3.1.16). Catalysed by acetyl-CoA acyltransferase: H7846_08340.
* (S)-3-Hydroxydodecanoyl-CoA <=> 3-Oxododecanoyl-CoA. (S)-3-Hydroxydodecanoyl-CoA + NAD+ <=> 3-Oxododecanoyl-CoA + NADH + H+ (R04741, EC 1.1.1.35). Catalysed by 3-hydroxyacyl-CoA dehydrogenase: H7846_08335.
* 3-Oxododecanoyl-CoA <=> Decanoyl-CoA + Acetyl-CoA. Decanoyl-CoA + Acetyl-CoA <=> CoA + 3-Oxododecanoyl-CoA (R04742, EC 2.3.1.16). Catalysed by acetyl-CoA acyltransferase: H7846_08340.
* (S)-Hydroxydecanoyl-CoA <=> 3-Oxodecanoyl-CoA. (S)-Hydroxydecanoyl-CoA + NAD+ <=> 3-Oxodecanoyl-CoA + NADH + H+ (R04743, EC 1.1.1.35). Catalysed by 3-hydroxyacyl-CoA dehydrogenase: H7846_08335.
* 3-Oxodecanoyl-CoA <=> Octanoyl-CoA + Acetyl-CoA. Octanoyl-CoA + Acetyl-CoA <=> CoA + 3-Oxodecanoyl-CoA (R03778, EC 2.3.1.16). Catalysed by acetyl-CoA acyltransferase: H7846_08340.
* (S)-3-Hydroxyoctanoyl-CoA <=> 3-Oxooctanoyl-CoA. (S)-3-Hydroxyoctanoyl-CoA + NAD+ <=> 3-Oxooctanoyl-CoA + NADH + H+ (R04745, EC 1.1.1.35). Catalysed by 3-hydroxyacyl-CoA dehydrogenase: H7846_08335.
* 3-Oxooctanoyl-CoA <=> Hexanoyl-CoA + Acetyl-CoA. Hexanoyl-CoA + Acetyl-CoA <=> CoA + 3-Oxooctanoyl-CoA (R04747, EC 2.3.1.16). Catalysed by acetyl-CoA acyltransferase: H7846_08340.
* (S)-Hydroxyhexanoyl-CoA <=> 3-Oxohexanoyl-CoA. (S)-Hydroxyhexanoyl-CoA + NAD+ <=> 3-Oxohexanoyl-CoA + NADH + H+ (R04748, EC 1.1.1.35). Catalysed by 3-hydroxyacyl-CoA dehydrogenase: H7846_08335.
* 3-Oxohexanoyl-CoA <=> Butanoyl-CoA + Acetyl-CoA. Acetyl-CoA + Butanoyl-CoA <=> CoA + 3-Oxohexanoyl-CoA (R01177, EC 2.3.1.16, 2.3.1.9). Catalysed by acetyl-CoA C-acetyltransferase: H7846_04910; acetyl-CoA acyltransferase: H7846_08340.
* (S)-3-Hydroxybutanoyl-CoA <=> Acetoacetyl-CoA. (S)-3-Hydroxybutanoyl-CoA + NAD+ <=> Acetoacetyl-CoA + NADH + H+ (R01975, EC 1.1.1.35). Catalysed by 3-hydroxyacyl-CoA dehydrogenase: H7846_08335.
* Acetoacetyl-CoA <=> Acetyl-CoA. 2 Acetyl-CoA <=> CoA + Acetoacetyl-CoA (R00238, EC 2.3.1.16, 2.3.1.9). Catalysed by acetyl-CoA C-acetyltransferase: H7846_04910; acetyl-CoA acyltransferase: H7846_08340.
* Hexadecanoyl-[acp] => 3-Oxostearoyl-[acp]. Hexadecanoyl-[acp] + Malonyl-[acyl-carrier protein] <=> 3-Oxostearoyl-[acp] + Acyl-carrier protein + CO2 (R07762, EC 2.3.1.179). Catalysed by 3-oxoacyl-[acyl-carrier-protein] synthase II: fabF.
* 3-Oxostearoyl-[acp] => (3R)-3-Hydroxyoctadecanoyl-[acyl-carrier protein]. 3-Oxostearoyl-[acp] + NADPH + H+ <=> (3R)-3-Hydroxyoctadecanoyl-[acyl-carrier protein] + NADP+ (R07763, EC 1.1.1.100). Catalysed by 3-oxoacyl-[acyl-carrier protein] reductase: fabG, H7846_12310, H7846_15385, H7846_15390, H7846_16080, H7846_16895.
* (3R)-3-Hydroxyoctadecanoyl-[acyl-carrier protein] => (2E)-Octadecenoyl-[acp]. (3R)-3-Hydroxyoctadecanoyl-[acyl-carrier protein] <=> (2E)-Octadecenoyl-[acp] + H2O (R07764, EC 2.3.1.-, 4.2.1.-). Catalysed by 3-hydroxyacyl-[acyl-carrier-protein] dehydratase: fabZ.
* (2E)-Octadecenoyl-[acp] => Octadecanoyl-[acyl-carrier protein]. (2E)-Octadecenoyl-[acp] + NADH + H+ <=> Octadecanoyl-[acyl-carrier protein] + NAD+ (R07765, EC 1.3.1.9). Catalysed by enoyl-[acyl-carrier protein] reductase I: H7846_06550.

## Modules complete in this genome
* Fatty acid biosynthesis, initiation (M00082)
* Fatty acid biosynthesis, elongation (M00083)

## Related pathways
* Citrate cycle (TCA cycle)
